Pathway: Biosynthesis of nucleotide sugars - Mustela nigripes (black-footed ferret)
KEGG pathway mnp01250
Organism: Mustela nigripes (black-footed ferret) (Eukaryotes > Animals > Mammals > Carnivora)
The steps and any description are KEGG's general ones. This genome's genes are matched to them by orthology.
Class: Pathway map

## CMP-Neu5Ac/Neu5Gc biosynthesis, animals, UDP-GlcNAc => CMP-Neu5Ac => CMP-Neu5Gc (module M00955, complete in this genome)
1) UDP-N-acetyl-alpha-D-glucosamine => N-Acetyl-D-mannosamine. UDP-N-acetyl-alpha-D-glucosamine + H2O <=> N-Acetyl-D-mannosamine + UDP (R00414, EC 3.2.1.183). Catalysed by bifunctional UDP-N-acetylglucosamine 2-epimerase / N-acetylmannosamine kinase: GNE (132024603).
2) N-Acetyl-D-mannosamine => N-Acetyl-D-mannosamine 6-phosphate. ATP + N-Acetyl-D-mannosamine <=> ADP + N-Acetyl-D-mannosamine 6-phosphate (R02705, EC 2.7.1.60). Catalysed by bifunctional UDP-N-acetylglucosamine 2-epimerase / N-acetylmannosamine kinase: GNE.
3) N-Acetyl-D-mannosamine 6-phosphate => N-Acetylneuraminate 9-phosphate. N-Acetylneuraminate 9-phosphate + Orthophosphate <=> N-Acetyl-D-mannosamine 6-phosphate + Phosphoenolpyruvate + H2O (R04435, EC 2.5.1.56, 2.5.1.57). Catalysed by sialic acid synthase: NANS (132024576).
4) N-Acetylneuraminate 9-phosphate => N-Acetylneuraminate. N-Acetylneuraminate 9-phosphate + H2O <=> N-Acetylneuraminate + Orthophosphate (R01805, EC 3.1.3.29). Catalysed by N-acylneuraminate-9-phosphatase: NANP (132021670).
5) N-Acetylneuraminate <=> CMP-N-acetylneuraminate. CTP + N-Acetylneuraminate <=> Diphosphate + CMP-N-acetylneuraminate (R01117, EC 2.7.7.43). Catalysed by N-acylneuraminate/3-deoxy-D-glycero-D-galacto-nononate cytidylyltransferase: CMAS (132020648).
6) CMP-N-acetylneuraminate <=> CMP-N-glycoloylneuraminate. Reaction R01115. No gene is listed for this step.

## UDP-GlcNAc biosynthesis, eukaryotes, Fru-6P => UDP-GlcNAc (module M00892, complete in this genome)
1) D-Fructose 6-phosphate => D-Glucosamine 6-phosphate. L-Glutamine + D-Fructose 6-phosphate <=> L-Glutamate + D-Glucosamine 6-phosphate (R00768, EC 2.6.1.16). Catalysed by glutamine---fructose-6-phosphate transaminase (isomerizing): GFPT1 (132021486), GFPT2 (132027430).
2) D-Glucosamine 6-phosphate => N-Acetyl-D-glucosamine 6-phosphate. Acetyl-CoA + D-Glucosamine 6-phosphate <=> CoA + N-Acetyl-D-glucosamine 6-phosphate (R02058, EC 2.3.1.4). Catalysed by glucosamine-phosphate N-acetyltransferase: GNPNAT1 (131999953).
3) N-Acetyl-D-glucosamine 6-phosphate <=> N-Acetyl-alpha-D-glucosamine 1-phosphate (R08193, EC 5.4.2.3). Catalysed by phosphoacetylglucosamine mutase: PGM3 (132018264).
4) N-Acetyl-alpha-D-glucosamine 1-phosphate => UDP-N-acetyl-alpha-D-glucosamine. UTP + N-Acetyl-alpha-D-glucosamine 1-phosphate <=> Diphosphate + UDP-N-acetyl-alpha-D-glucosamine (R00416, EC 2.7.7.23). Catalysed by UDP-N-acetylglucosamine/UDP-N-acetylgalactosamine diphosphorylase: UAP1L1 (132024211), UAP1 (132025744).

## UDP-Glc biosynthesis, Glc => UDP-Glc (module M00549, complete in this genome)
1) alpha-D-Glucose => alpha-D-Glucose 6-phosphate. ATP + alpha-D-Glucose <=> ADP + alpha-D-Glucose 6-phosphate (R01786, EC 2.7.1.1, 2.7.1.2). Catalysed by hexokinase: HKDC1 (132015224), HK1 (132016372), HK2 (132021415), HK3 (132028459); glucokinase: GCK (132016358).
2) alpha-D-Glucose 6-phosphate => D-Glucose 1-phosphate. D-Glucose 1-phosphate <=> alpha-D-Glucose 6-phosphate (R00959, EC 5.4.2.2). Catalysed by phosphoglucomutase: PGM1 (132000963); phosphoglucomutase / phosphopentomutase: PGM2 (132005313).
3) D-Glucose 1-phosphate => UDP-glucose. UTP + D-Glucose 1-phosphate <=> Diphosphate + UDP-glucose (R00289, EC 2.7.7.9). Catalysed by UTP--glucose-1-phosphate uridylyltransferase: UGP2 (132021508).

## GDP-Man biosynthesis, Man => GDP-Man (module M01015, complete in this genome)
1) D-Mannose => D-Mannose 6-phosphate. ATP + D-Mannose <=> ADP + D-Mannose 6-phosphate (R01326, EC 2.7.1.1). Catalysed by hexokinase: HKDC1, HK1, HK2, HK3.
2) D-Mannose 6-phosphate <=> D-Mannose 1-phosphate (R01818, EC 5.4.2.8). Catalysed by phosphomannomutase: PMM1 (132019175), PMM2 (132026916).
3) D-Mannose 1-phosphate => GDP-mannose. GTP + D-Mannose 1-phosphate <=> Diphosphate + GDP-mannose (R00885, EC 2.7.7.13). Catalysed by mannose-1-phosphate guanylyltransferase: GMPPB (132011332), GMPPA (132013581).

## UDP-Gal biosynthesis, Gal => UDP-Gal (module M00554, complete in this genome)
1) alpha-D-Galactose => alpha-D-Galactose 1-phosphate. ATP + alpha-D-Galactose <=> ADP + alpha-D-Galactose 1-phosphate (R01092, EC 2.7.1.6). Catalysed by galactokinase: GALK1 (132003462).
2) alpha-D-Galactose 1-phosphate => UDP-alpha-D-galactose. UDP-glucose + alpha-D-Galactose 1-phosphate <=> D-Glucose 1-phosphate + UDP-alpha-D-galactose (R00955, EC 2.7.7.12). Catalysed by UDPglucose--hexose-1-phosphate uridylyltransferase: GALT (132025096).

## GDP-L-Fuc biosynthesis, GDP-Man => GDP-L-Fuc (module M01016, complete in this genome)
1) GDP-mannose => GDP-4-dehydro-6-deoxy-D-mannose. GDP-mannose <=> GDP-4-dehydro-6-deoxy-D-mannose + H2O (R00888, EC 4.2.1.47). Catalysed by GDPmannose 4,6-dehydratase: GMDS (132017556).
2) GDP-4-dehydro-6-deoxy-D-mannose => GDP-L-fucose. GDP-L-fucose + NADP+ <=> GDP-4-dehydro-6-deoxy-D-mannose + NADPH + H+ (R05692, EC 1.1.1.271). Catalysed by GDP-L-fucose synthase: GFUS (132014365).

## GDP-L-Fuc biosynthesis, L-Fuc => GDP-L-Fuc (module M01001, complete in this genome)
1) L-Fucose => L-Fucose 1-phosphate. ATP + L-Fucose <=> ADP + L-Fucose 1-phosphate (R03161, EC 2.7.1.52). Catalysed by fucokinase: FCSK (132005649).
2) L-Fucose 1-phosphate => GDP-L-fucose. GTP + L-Fucose 1-phosphate <=> Diphosphate + GDP-L-fucose (R01951, EC 2.7.7.30). Catalysed by fucose-1-phosphate guanylyltransferase: FPGT (132001023).

## UDP-Xyl/L-Ara biosynthesis, UDP-Glc => UDP-Xyl => UDP-L-Ala (module M00997, partly present)
1) UDP-glucose => UDP-glucuronate. UDP-glucose + H2O + 2 NAD+ <=> UDP-glucuronate + 2 NADH + 2 H+ (R00286, EC 1.1.1.22). Catalysed by UDPglucose 6-dehydrogenase: UGDH (132005511).
2) UDP-glucuronate => UDP-D-xylose. UDP-glucuronate <=> UDP-D-xylose + CO2 (R01384, EC 4.1.1.35). Catalysed by UDP-glucuronate decarboxylase: UXS1 (132021652).
3) UDP-D-xylose <=> UDP-L-arabinose. Reaction R01473. No gene is listed for this step.

## Further reactions
- dTDP-glucose => dTDP-4-oxo-6-deoxy-D-glucose. dTDP-glucose <=> dTDP-4-oxo-6-deoxy-D-glucose + H2O (R06513, EC 4.2.1.46). Catalysed by dTDP-glucose 4,6-dehydratase: TGDS (132002625).
- D-Fructose 6-phosphate <=> D-Mannose 6-phosphate. D-Mannose 6-phosphate <=> D-Fructose 6-phosphate (R00772, EC 5.3.1.8). Catalysed by mannose-6-phosphate isomerase: MPI (131999161).
- N-Acetyl-alpha-D-galactosamine 1-phosphate => UDP-N-acetyl-D-galactosamine. UTP + N-Acetyl-alpha-D-galactosamine 1-phosphate <=> Diphosphate + UDP-N-acetyl-D-galactosamine (R10183, EC 2.7.7.83). Catalysed by UDP-N-acetylglucosamine/UDP-N-acetylgalactosamine diphosphorylase: UAP1L1, UAP1.
- D-Mannose 6-phosphate => 3-Deoxy-D-glycero-D-galacto-non-2-ulopyranosonate 9-phosphate. Phosphoenolpyruvate + D-Mannose 6-phosphate + H2O <=> 3-Deoxy-D-glycero-D-galacto-non-2-ulopyranosonate 9-phosphate + Orthophosphate (R11439, EC 2.5.1.132). Catalysed by sialic acid synthase: NANS.
- 3-Deoxy-D-glycero-D-galacto-non-2-ulopyranosonate => CMP-3-deoxy-D-glycero-D-galacto-non-2-ulopyranosonate. CTP + 3-Deoxy-D-glycero-D-galacto-non-2-ulopyranosonate <=> Diphosphate + CMP-3-deoxy-D-glycero-D-galacto-non-2-ulopyranosonate (R11441, EC 2.7.7.92). Catalysed by N-acylneuraminate/3-deoxy-D-glycero-D-galacto-nononate cytidylyltransferase: CMAS.
- myo-Inositol => D-Glucuronate. myo-Inositol + Oxygen <=> D-Glucuronate + H2O (R01184, EC 1.13.99.1). Catalysed by inositol oxygenase: MIOX (132019074).
- N-Acetyl-D-glucosamine => N-Acetyl-D-glucosamine 6-phosphate. ATP + N-Acetyl-D-glucosamine <=> ADP + N-Acetyl-D-glucosamine 6-phosphate (R01201, EC 2.7.1.59). Catalysed by N-acetylglucosamine kinase: NAGK (132021463).
- UDP-glucose <=> UDP-alpha-D-galactose (R00291, EC 5.1.3.2). Catalysed by UDP-glucose 4-epimerase: GALE (132001773).
- alpha-D-Glucose 6-phosphate <=> D-Fructose 6-phosphate (R13199, EC 5.3.1.9). Catalysed by glucose-6-phosphate isomerase: 132002964, GPI (132005436).
- D-Fructose => D-Fructose 6-phosphate. ATP + D-Fructose <=> ADP + D-Fructose 6-phosphate (R00760, EC 2.7.1.1). Catalysed by hexokinase: HKDC1, HK1, HK2, HK3.
- D-Glucosamine => D-Glucosamine 6-phosphate. ATP + D-Glucosamine <=> ADP + D-Glucosamine 6-phosphate (R01961, EC 2.7.1.1). Catalysed by hexokinase: HKDC1, HK1, HK2, HK3.
- N-Acetyl-D-galactosamine => N-Acetyl-alpha-D-galactosamine 1-phosphate. N-Acetyl-D-galactosamine + ATP <=> N-Acetyl-alpha-D-galactosamine 1-phosphate + ADP (R08967, EC 2.7.1.157). Catalysed by N-acetylgalactosamine kinase: GALK2 (131999739).

## Modules complete in this genome
- UDP-Glc biosynthesis, Glc => UDP-Glc (M00549)
- UDP-Gal biosynthesis, Gal => UDP-Gal (M00554)
- UDP-GlcNAc biosynthesis, eukaryotes, Fru-6P => UDP-GlcNAc (M00892)
- CMP-Neu5Ac/Neu5Gc biosynthesis, animals, UDP-GlcNAc => CMP-Neu5Ac => CMP-Neu5Gc (M00955)
- GDP-L-Fuc biosynthesis, GDP-Man => GDP-L-Fuc (M01016)
- UDP-GlcNAc biosynthesis, GlcNAc => UDP-GlcNAc (M01003)
- GDP-Man biosynthesis, Man => GDP-Man (M01015)
- GDP-L-Fuc biosynthesis, L-Fuc => GDP-L-Fuc (M01001)
- GDP-Man biosynthesis, Fru-6P => GDP-Man (M01000)
